# Cardiolipin Biosynthesis CL(22:5(7Z,10Z,13Z,16Z,19Z)/16:0/22:5(4Z,7Z,10Z,13Z,16Z)/18:2(9Z,12Z)) (SMP0234159)

Organism: Homo sapiens
Category: Metabolite Pathway / Metabolic

## Description
Cardiolipin (CL) is an important component of the inner mitochondrial membrane where it constitutes about 20% of the total lipid composition. It is essential for the optimal function of numerous enzymes that are involved in mitochondrial energy metabolism (Wikipedia). Cardiolipin biosynthesis occurs mainly in the mitochondria, but there also exists an alternative synthesis route for CDP-diacylglycerol that takes place in the endoplasmic reticulum. This second route may supplement this pathway. All membrane-localized enzymes are coloured dark green in the image. First, dihydroxyacetone phosphate (or glycerone phosphate) from glycolysis is used by the cytosolic enzyme glycerol-3-phosphate dehydrogenase [NAD(+)] to synthesize sn-glycerol 3-phosphate. Second, the mitochondrial outer membrane enzyme glycerol-3-phosphate acyltransferase esterifies an acyl-group to the sn-1 position of sn-glycerol 3-phosphate to form 1-acyl-sn-glycerol 3-phosphate (lysophosphatidic acid or LPA). Third, the enzyme 1-acyl-sn-glycerol-3-phosphate acyltransferase converts LPA into phosphatidic acid (PA or 1,2-diacyl-sn-glycerol 3-phosphate) by esterifying an acyl-group to the sn-2 position of the glycerol backbone. PA is then transferred to the inner mitochondrial membrane to continue cardiolipin synthesis. Fourth, magnesium-dependent phosphatidate cytidylyltransferase catalyzes the conversion of PA into CDP-diacylglycerol. Fifth, CDP-diacylglycerol--glycerol-3-phosphate 3-phosphatidyltransferase synthesizes phosphatidylglycerophosphate (PGP). Sixth, phosphatidylglycerophosphatase and protein-tyrosine phosphatase dephosphorylates PGP to form phosphatidylglycerol (PG). Last, cardiolipin synthase catalyzes the synthesis of cardiolipin by transferring a phosphatidyl group from a second CDP-diacylglycerol to PG. It requires a divalent metal cation cofactor.

## Reactions among these elements
1. Cytidine triphosphate + PA(22:5(7Z,10Z,13Z,16Z,19Z)/16:0) => Pyrophosphate + CDP-DG(22:5(7Z,10Z,13Z,16Z,19Z)/16:0); catalysed by Phosphatidate cytidylyltransferase 2 (CDS2)
2. Dihydroxyacetone phosphate + NADH => Glycerol 3-phosphate + NAD; catalysed by Glycerol-3-phosphate dehydrogenase [NAD(+)], cytoplasmic (GPD1)
3. CDP-DG(22:5(7Z,10Z,13Z,16Z,19Z)/16:0) + Glycerol 3-phosphate => PGP(22:5(7Z,10Z,13Z,16Z,19Z)/16:0) + Cytidine monophosphate; catalysed by CDP-diacylglycerol--glycerol-3-phosphate 3-phosphatidyltransferase, mitochondrial (PGS1)
4. Clupanodonoyl-CoA + Glycerol 3-phosphate => Coenzyme A + LysoPA(22:5(7Z,10Z,13Z,16Z,19Z)/0:0); catalysed by Glycerol-3-phosphate acyltransferase (GPAM)

## Proteins
Glycerol-3-phosphate dehydrogenase [NAD(+)], cytoplasmic (GPD1, P21695); 1-Acyl-sn-glycerol-3-phosphate acyltransferase epsilon (AGPAT5, Q9NUQ2); Phosphatidate cytidylyltransferase 2 (CDS2, O95674); CDP-diacylglycerol--glycerol-3-phosphate 3-phosphatidyltransferase, mitochondrial (PGS1, Q32NB8); Phosphatidylglycerophosphatase and protein-tyrosine phosphatase 1 (PTPMT1, Q8WUK0); Cardiolipin synthase (CRLS1, Q9UJA2); Glycerol-3-phosphate acyltransferase

## Genes in the diagram
GPAM

## Metabolites
CDP-DG(22:5(4Z,7Z,10Z,13Z,16Z)/18:2(9Z,12Z)); CDP-DG(22:5(7Z,10Z,13Z,16Z,19Z)/16:0); Clupanodonoyl-CoA; Coenzyme A; Cytidine monophosphate; Cytidine triphosphate; Dihydroxyacetone phosphate; Glycerol 3-phosphate; Hydrogen Ion; LysoPA(22:5(7Z,10Z,13Z,16Z,19Z)/0:0); NAD; NADH; PA(22:5(7Z,10Z,13Z,16Z,19Z)/16:0); PG(16:0/16:0); PGP(22:5(7Z,10Z,13Z,16Z,19Z)/16:0); Phosphate; Pyrophosphate; Water

## References
PMID 16678169, PMID 21173190, PMID 22409430, PMID 18238778, PMID 16460752, PMID 24549054, PMID 7772607, PMID 14702039, PMID 17974005